One subsystem of iANid1221 (ZenglerLab/AspergillusGEM), a genome-scale metabolic model of an organism or community that the file does not name: 20 reactions and 23 genes.

- H2O + O-Phospho-4-hydroxy-L-threonine -> 4-Hydroxy-L-threonine + Phosphate in the _c. 4-Hydroxy-L-threonine synthase (EC 4.2.3, 4.2.3.1), encoded by ANIA_08352.
- L-Glutamate + 2 Oxoadipate <-> 2-Oxoglutarate + L 2 Aminoadipate in the _c. 2 aminoadipate transaminase (EC 2.6.1.39), encoded by ANIA_00744.
- ATP + H+ + NADPH + L 2 Aminoadipate -> AMP + NADP+ + Diphosphate + L 2 Aminoadipate 6 semialdehyde in the _c. L aminoadipate semialdehyde dehydrogenase  NADPH (EC 1.2.1.95, 1.2.1.), encoded by ANIA_02642.
- L-Glutamate + H+ + NADPH + L 2 Aminoadipate 6 semialdehyde <-> H2O + NADP+ + L Saccharopine in the _c. Saccharopine dehydrogenase  NADP  L glutamate forming (EC 1.5.1.10, 1.5.1.9), encoded by ANIA_03670.
- H2O + NAD+ + L Saccharopine <-> 2-Oxoglutarate + H+ + L-Lysine + NADH in the _c. Saccharopine dehydrogenase  NAD  L lysine forming (EC 1.5.1.7), encoded by ANIA_03670.
- L-Glutamate + 2oxad <-> 2-Oxoglutarate + 2amad-L in the _c. L-2-aminoadipate:2-oxoglutarate aminotransferase, encoded by ANIA_05339 or ANIA_01706.
- ATP + H+ + NADH + L 2 Aminoadipate -> AMP + NAD+ + Diphosphate + L 2 Aminoadipate 6 semialdehyde in the _c. L aminoadipate semialdehyde dehydrogenase  NADH (EC 1.2.1.31), encoded by ANIA_02642 or ANIA_00221.
- L-Allo-threonine + NADP+ <-> L-2-Amino-3-oxobutanoate + H+ + NADPH in the _c. L-allo-threonine dehydrogenase (EC 1.1.1.381), encoded by ANIA_03594 or ANIA_04879.
- 2 Hydroxybutane 1 2 4 tricarboxylate <-> H2O + But 1 ene 1 2 4 tricarboxylate in the _m. 2 methylcitrate dehydratase  mitochondrial, no gene assigned.
- H2O + But 1 ene 1 2 4 tricarboxylate <-> Homoisocitrate in the _m. Homoacontinate hydratase  mitochondrial (EC 4.2.1.114, 4.2.1.36), encoded by ANIA_06716 or ANIA_00322.
- NAD+ + Homoisocitrate <-> H+ + NADH + Oxaloglutarate in the _m. Homoisocitrate dehydrogenase (EC 1.1.1.155, 1.1.1.286, 1.1.1.87), encoded by ANIA_07120 or ANIA_11473 or ANIA_08177 or ANIA_02592 or ANIA_02592.
- H+ + Oxaloglutarate <-> CO2 + 2 Oxoadipate in the _m. Non enzymatic reaction (EC 1.1.1.286, 1.1.1.87), no gene assigned.
- L-Allo-threonine -> Acetaldehyde + Glycine in the _c. L-allo-Threonine Aldolase, encoded by ANIA_02793 or ANIA_09293.
- L-Threonine -> 2-Oxobutanoate + Ammonium in the _m. L threonine deaminase  mitochondrial (EC 4.3.1.19), encoded by ANIA_05566 or ANIA_11228 or ANIA_07536 or ANIA_06016.
- H2O + O-Phospho-L-homoserine -> Phosphate + L-Threonine in the _c. Threonine synthase (EC 4.2.3.1), encoded by ANIA_08352.
- L-Threonine -> Acetaldehyde + Glycine in the _c. Threonine aldolase, encoded by ANIA_02793 or ANIA_09293.
- L-Threonine -> 2-Oxobutanoate + Ammonium in the _c. L-threonine deaminase (EC 4.3.1.19), encoded by ANIA_05566 or ANIA_11228 or ANIA_07536 or ANIA_06016.
- hmcit-L <-> H2O + hcaco in the _m. (R)-2-hydroxybutane-1,2,4-tricarboxylate hydro-lyase, encoded by ANIA_06340.
- H2O + hcaco <-> hisocit in the _m. Homoisocitrate hydro-lyase, no gene assigned.
- NAD+ + hisocit -> CO2 + NADH + 2oxad in the _m. homoisocitrate:NAD+ oxidoreductase (decarboxylating), encoded by ANIA_02965.

Subsystem: Threonine and Lysine Metabolism